Transport, Inner Membrane in Pseudomonas putida KT2440 (part 1 of 2)
Subsystem of Pseudomonas putida KT2440 (jmcamza/biotech-strains-gems), a genome-scale metabolic model of Pseudomonas putida KT2440. It holds 181 reactions and 171 genes.
The model file names no subsystems; reactions are grouped by the subsystem or pathway that their identifiers have in BiGG, VMH, KEGG or MetaCyc, so a group may be only a fragment of its pathway.

1. 1,2 diacylglycerol transport via flipping (periplasm to cytoplasm, n-C14:1)
   1,2-Diacyl-sn-glycerol (ditetradec-7-enoyl, n-C14:1) [periplasm] → 1,2-Diacyl-sn-glycerol (ditetradec-7-enoyl, n-C14:1) [cytosol]

2. 1,2 diacylglycerol transport via flipping (periplasm to cytoplasm, n-C18:1)
   1,2-Diacyl-sn-glycerol (dioctadec-11-enoyl, n-C18:1) [periplasm] → 1,2-Diacyl-sn-glycerol (dioctadec-11-enoyl, n-C18:1) [cytosol]

3. 2-Acyl-sn-glycero-3-phosphoethanolamine (n-C14:0) transporter via facilitated diffusion (periplasm)
   2-Acyl-sn-glycero-3-phosphoethanolamine (n-C14:0) [periplasm] → 2-Acyl-sn-glycero-3-phosphoethanolamine (n-C14:0) [cytosol]

4. 2-Acyl-sn-glycero-3-phosphoethanolamine (n-C14:1) transporter via facilitated diffusion (periplasm)
   2-Acyl-sn-glycero-3-phosphoethanolamine (n-C14:1) [periplasm] → 2-Acyl-sn-glycero-3-phosphoethanolamine (n-C14:1) [cytosol]

5. 2-Acyl-sn-glycero-3-phosphoethanolamine (n-C18:0) transporter via facilitated diffusion (periplasm)
   2-Acyl-sn-glycero-3-phosphoethanolamine (n-C18:0) [periplasm] → 2-Acyl-sn-glycero-3-phosphoethanolamine (n-C18:0) [cytosol]

6. 2DHGLCNkt tpp
   H+ [periplasm] + 2-Dehydro-D-gluconate [periplasm] → H+ [cytosol] + 2-Dehydro-D-gluconate [cytosol]
   Genes: NP_745517.1

7. 3,4DHBZ1t LPAREN pp RPAREN
   H+ [periplasm] + 3,4-Dihydroxybenzoate [periplasm] ⇌ H+ [cytosol] + 3,4-Dihydroxybenzoate [cytosol]
   Genes: NP_743535.1

8. DHCINM transport via diffusion   periplasm
   3,4-Dihydroxy-trans-cinnamate [periplasm] ⇌ 3,4-Dihydroxy-trans-cinnamate [cytosol]

9. Na+/Isovalerate symport (periplasm)
   Sodium [periplasm] + 3-Methylbutanoic acid [periplasm] → Sodium [cytosol] + 3-Methylbutanoic acid [cytosol]

10. 3OXOADPt LPAREN pp RPAREN
   H+ [periplasm] + 3-Oxoadipate [periplasm] ⇌ H+ [cytosol] + 3-Oxoadipate [cytosol]
   Genes: NP_743537.1

11. Cisaconitate transport periplasm
   Cis-Aconitate [periplasm] → Cis-Aconitate [cytosol]

12. Acetate reversible transport via proton symport (periplasm)
   Acetate [periplasm] + H+ [periplasm] ⇌ Acetate [cytosol] + H+ [cytosol]
   Genes: NP_743348.1

13. Na+/Acetate symport (periplasm)
   Acetate [periplasm] + Sodium [periplasm] ⇌ Acetate [cytosol] + Sodium [cytosol]
   Genes: NP_743899.1

14. Adenine transport via proton symport (reversible) (periplasm)
   Adenine [periplasm] + H+ [periplasm] ⇌ Adenine [cytosol] + H+ [cytosol]
   Genes: NP_746122.1 or NP_746400.1 or NP_746762.1

15. 2-oxoglutarate reversible transport via symport (periplasm)
   2-Oxoglutarate [periplasm] + H+ [periplasm] ⇌ 2-Oxoglutarate [cytosol] + H+ [cytosol]
   Genes: NP_743559.1 or NP_746572.1

16. D-alanyl-D-alanine (DalaDala) transport via ABC system (periplasm)
   ATP [cytosol] + H2O [cytosol] + D-Alanyl-D-alanine [periplasm] → ADP [cytosol] + D-Alanyl-D-alanine [cytosol] + H+ [cytosol] + Phosphate [cytosol]
   Genes: NP_743039.1 and NP_743040.1 and NP_743041.1 and NP_743042.1 and NP_743046.1

17. L-alanine transport in via proton symport (periplasm)
   L-Alanine [periplasm] + H+ [periplasm] → L-Alanine [cytosol] + H+ [cytosol]
   Genes: NP_746945.1

18. L-alanine transport in via sodium symport (periplasm)
   L-Alanine [periplasm] + Sodium [periplasm] → L-Alanine [cytosol] + Sodium [cytosol]
   Genes: NP_742661.1

19. Arsenite efflux via ATP hydrolysis (periplasm), EC 3.6.3.16
   Arsenite [cytosol] + ATP [cytosol] + H2O [cytosol] → ADP [cytosol] + H+ [cytosol] + Phosphate [cytosol] + Arsenite [periplasm]
   Genes: NP_744082.1

20. Arsenate reversible transport via symport (periplasm)
   H+ [periplasm] + Arsenate [periplasm] ⇌ Arsenate [cytosol] + H+ [cytosol]

21. L-aspartate transport via ABC system (periplasm), EC 3.6.3.21
   ATP [cytosol] + H2O [cytosol] + L-Aspartate [periplasm] → ADP [cytosol] + L-Aspartate [cytosol] + H+ [cytosol] + Phosphate [cytosol]
   Genes: (NP_743229.1 and NP_743230.1 and NP_743231.1 and NP_743232.1) or (NP_743457.1 and NP_743458.1 and NP_743459.1 and NP_743460.1)

22. Aspartate transport via proton symport (2 H) (periplasm)
   L-Aspartate [periplasm] + 2 H+ [periplasm] → L-Aspartate [cytosol] + 2 H+ [cytosol]
   Genes: NP_743348.1 or NP_744206.2

23. L-aspartate transport in via proton symport (periplasm)
   L-Aspartate [periplasm] + H+ [periplasm] → L-Aspartate [cytosol] + H+ [cytosol]
   Genes: NP_742307.1

24. Beta-alanine transport in via proton symport (periplasm)
   Beta-Alanine [periplasm] + H+ [periplasm] → Beta-Alanine [cytosol] + H+ [cytosol]
   Genes: NP_746945.1

25. Butanesulfonate transport via ABC system (periplasm)
   ATP [cytosol] + H2O [cytosol] + Butanesulfonate [periplasm] → ADP [cytosol] + Butanesulfonate [cytosol] + H+ [cytosol] + Phosphate [cytosol]
   Genes: (NP_742341.1 and NP_745371.1 and NP_745773.1) or (NP_742377.1 and NP_742835.1 and NP_745371.1) or (NP_742377.1 and NP_745371.1 and NP_745773.1) or (NP_742378.1 and NP_745771.1 and NP_745772.1)

26. Butyrate transport via proton symport, reversible (periplasm)
   Butyrate (n-C4:0) [periplasm] + H+ [periplasm] ⇌ Butyrate (n-C4:0) [cytosol] + H+ [cytosol]
   Genes: NP_745268.1

27. Benzaldehyde transport in via proton symport (periplasm)
   H+ [periplasm] + Benzaldehyde [periplasm] → H+ [cytosol] + Benzaldehyde [cytosol]

28. Benzoate transport in via proton symport (periplasm)
   H+ [periplasm] + Benzoate [periplasm] → H+ [cytosol] + Benzoate [cytosol]
   Genes: NP_743348.1 or NP_745309.1

29. L-Cysteinylglycine (Cys-Gly) transport via ABC system (periplasm)
   ATP [cytosol] + H2O [cytosol] + Cys-Gly [periplasm] → ADP [cytosol] + Cys-Gly [cytosol] + H+ [cytosol] + Phosphate [cytosol]
   Genes: NP_743039.1 and NP_743040.1 and NP_743041.1 and NP_743042.1 and NP_743046.1

30. Choline transport via ABC system (periplasm)
   ATP [cytosol] + H2O [cytosol] + Choline [periplasm] → ADP [cytosol] + Choline [cytosol] + H+ [cytosol] + Phosphate [cytosol]
   Genes: (NP_743029.1 and NP_743030.1 and NP_743031.1) or (NP_743029.1 and NP_743031.1 and NP_743032.1)

31. Choline transport via proton symport (periplasm)
   Choline [periplasm] + H+ [periplasm] → Choline [cytosol] + H+ [cytosol]
   Genes: NP_746087.1 or NP_747162.1

32. CITt kt
   Citrate [periplasm] + H+ [periplasm] → Citrate [cytosol] + H+ [cytosol]
   Genes: NP_742317.1 or NP_744207.1 or NP_744847.2

33. CO2 transporter via diffusion (periplasm)
   CO2 [periplasm] ⇌ CO2 [cytosol]
   Genes: none (spontaneous)

34. Conyferyl alcohol transport via diffusion   periplasm
   Coniferol [periplasm] ⇌ Coniferol [cytosol]

35. L-carnitine transport via ABC system (periplasm)
   ATP [cytosol] + H2O [cytosol] + L-Carnitine [periplasm] → ADP [cytosol] + L-Carnitine [cytosol] + H+ [cytosol] + Phosphate [cytosol]
   Genes: (NP_743029.1 and NP_743030.1 and NP_743031.1) or (NP_743029.1 and NP_743031.1 and NP_743032.1)

36. L-carnitine outward transport (H+ antiport)
   L-Carnitine [periplasm] + H+ [periplasm] ⇌ L-Carnitine [cytosol] + H+ [cytosol]
   Genes: NP_746546.1 or NP_747431.1

37. D-carnitine outward transport (H+ antiport)
   D-Carnitine [periplasm] + H+ [periplasm] ⇌ D-Carnitine [cytosol] + H+ [cytosol]
   Genes: NP_746546.1 or NP_747431.1

38. Cytosine transport in via proton symport (periplasm)
   Cytosine [periplasm] + H+ [periplasm] → Cytosine [cytosol] + H+ [cytosol]
   Genes: NP_745331.1

39. Crotonobetaine transport via ABC system (periplasm)
   ATP [cytosol] + H2O [cytosol] + Crotonobetaine [periplasm] → ADP [cytosol] + Crotonobetaine [cytosol] + H+ [cytosol] + Phosphate [cytosol]

40. Cronobetaine outward transport (H+ antiport)
   Crotonobetaine [periplasm] + H+ [periplasm] ⇌ Crotonobetaine [cytosol] + H+ [cytosol]
   Genes: NP_746546.1 or NP_747431.1

41. D-alanine transport in via proton symport (periplasm)
   D-Alanine [periplasm] + H+ [periplasm] → D-Alanine [cytosol] + H+ [cytosol]
   Genes: NP_746945.1

42. D-lactate transport via proton symport (periplasm)
   H+ [periplasm] + D-Lactate [periplasm] ⇌ H+ [cytosol] + D-Lactate [cytosol]
   Genes: NP_743343.1 or NP_746843.1

43. D-serine transport in via proton symport (periplasm)
   H+ [periplasm] + D-Serine [periplasm] → H+ [cytosol] + D-Serine [cytosol]
   Genes: NP_746945.1

44. Ethanesulfonate transport via ABC system (periplasm)
   ATP [cytosol] + H2O [cytosol] + Ethanesulfonate [periplasm] → ADP [cytosol] + Ethanesulfonate [cytosol] + H+ [cytosol] + Phosphate [cytosol]
   Genes: (NP_742341.1 and NP_745371.1 and NP_745773.1) or (NP_742377.1 and NP_742835.1 and NP_745371.1) or (NP_742377.1 and NP_745371.1 and NP_745773.1) or (NP_742378.1 and NP_745771.1 and NP_745772.1) or (NP_742399.1 and NP_742400.1 and NP_742401.1) or (NP_742405.1 and NP_742407.1 and NP_742408.1)

45. Ethanol reversible transport via diffusion (periplasm)
   Ethanol [periplasm] ⇌ Ethanol [cytosol]
   Genes: none (spontaneous)

46. Iron (II) transport via ABC system (GTP) (periplasm)
   GTP [cytosol] + H2O [cytosol] + Fe2+ [periplasm] → Fe2+ [cytosol] + GDP [cytosol] + H+ [cytosol] + Phosphate [cytosol]
   Genes: NP_747235.1

47. Iron (III) transport via ABC system (GTP) (periplasm)
   GTP [cytosol] + H2O [cytosol] + Fe3+ [periplasm] → Fe3+ [cytosol] + GDP [cytosol] + H+ [cytosol] + Phosphate [cytosol]
   Genes: NP_747235.1

48. Enterochelin transport2 via ABC system periplasm
   ATP [cytosol] + Enterochelin [cytosol] + H2O [cytosol] → ADP [cytosol] + H+ [cytosol] + Phosphate [cytosol] + Enterochelin [periplasm]
   Genes: NP_745604.1

49. Fumarate transport via proton symport (2 H) (periplasm)
   Fumarate [periplasm] + 2 H+ [periplasm] → Fumarate [cytosol] + 2 H+ [cytosol]
   Genes: NP_743348.1 or NP_744206.2

50. Sn-glycerol-3-phosphoglycerol transport via ABC system (periplasm)
   ATP [cytosol] + H2O [cytosol] + Glycerophosphoglycerol [periplasm] → ADP [cytosol] + Glycerophosphoglycerol [cytosol] + H+ [cytosol] + Phosphate [cytosol]

51. D-galactonate transport via proton symport (periplasm)
   D-Galactonate [periplasm] + H+ [periplasm] → D-Galactonate [cytosol] + H+ [cytosol]
   Genes: NP_743867.1

52. D-galactarte transport via proton symport, reversible (periplasm)
   D-Galactarate [periplasm] + H+ [periplasm] ⇌ D-Galactarate [cytosol] + H+ [cytosol]
   Genes: NP_745736.1

53. D-galacturonate transport via proton symport, reversible (periplasm)
   D-Galacturonate [periplasm] + H+ [periplasm] ⇌ D-Galacturonate [cytosol] + H+ [cytosol]
   Genes: NP_742862.1 or NP_744748.2

54. D-glucose transport via ABC system (periplasm), EC 3.6.3.17
   ATP [cytosol] + H2O [cytosol] + D-Glucose [periplasm] → ADP [cytosol] + D-Glucose [cytosol] + H+ [cytosol] + Phosphate [cytosol]
   Genes: NP_743176.1 and NP_743177.1 and NP_743178.1 and NP_743179.1

55. D-gluconate transport via proton symport, reversible (periplasm)
   D-Gluconate [periplasm] + H+ [periplasm] ⇌ D-Gluconate [cytosol] + H+ [cytosol]
   Genes: NP_745555.1

56. D-glucarate transport via proton symport, reversible (periplasm)
   D-Glucarate [periplasm] + H+ [periplasm] ⇌ D-Glucarate [cytosol] + H+ [cytosol]
   Genes: NP_745736.1

57. D-glucuronate transport via proton symport, reversible (periplasm)
   D-Glucuronate [periplasm] + H+ [periplasm] ⇌ D-Glucuronate [cytosol] + H+ [cytosol]
   Genes: NP_742862.1 or NP_744748.2

58. L-glutamate transport via ABC system (periplasm), EC 3.6.3.21
   ATP [cytosol] + H2O [cytosol] + L-Glutamate [periplasm] → ADP [cytosol] + L-Glutamate [cytosol] + H+ [cytosol] + Phosphate [cytosol]
   Genes: (NP_743229.1 and NP_743230.1 and NP_743231.1 and NP_743232.1) or (NP_743457.1 and NP_743458.1 and NP_743459.1 and NP_743460.1)

59. 4-aminobutyrate/glutamate antiport (periplasm)
   4-Aminobutanoate [cytosol] + L-Glutamate [periplasm] ⇌ L-Glutamate [cytosol] + 4-Aminobutanoate [periplasm]

60. 4-aminobutyrate transport in via proton symport (periplasm)
   4-Aminobutanoate [periplasm] + H+ [periplasm] → 4-Aminobutanoate [cytosol] + H+ [cytosol]
   Genes: NP_745055.1 or NP_746226.1

61. L-glutamate transport via proton symport, reversible (periplasm)
   L-Glutamate [periplasm] + H+ [periplasm] ⇌ L-Glutamate [cytosol] + H+ [cytosol]
   Genes: NP_742307.1

62. Na+/glutamate symport (periplasm)
   L-Glutamate [periplasm] + Sodium [periplasm] → L-Glutamate [cytosol] + Sodium [cytosol]
   Genes: NP_743157.1

63. Glyceraldehyde facilitated diffusion (periplasm)
   D-Glyceraldehyde [periplasm] ⇌ D-Glyceraldehyde [cytosol]
   Genes: NP_743237.1

64. Glycine betaine transport via ABC system (periplasm)
   ATP [cytosol] + H2O [cytosol] + Glycine betaine [periplasm] → ADP [cytosol] + Glycine betaine [cytosol] + H+ [cytosol] + Phosphate [cytosol]
   Genes: (NP_742461.1 and NP_742462.1 and NP_742463.1) or (NP_743029.1 and NP_743030.1 and NP_743031.1) or (NP_743029.1 and NP_743031.1 and NP_743032.1)

65. Glycine betaine transport via proton symport (periplasm)
   Glycine betaine [periplasm] + H+ [periplasm] → Glycine betaine [cytosol] + H+ [cytosol]
   Genes: NP_746546.1

66. Glycerol-3-phosphate : phosphate antiporter (periplasm)
   Phosphate [cytosol] + Glycerol 3-phosphate [periplasm] → Glycerol 3-phosphate [cytosol] + Phosphate [periplasm]
   Genes: NP_744693.1

67. D-glycerate transport via proton symport, reversible (periplasm)
   (R)-Glycerate [periplasm] + H+ [periplasm] ⇌ (R)-Glycerate [cytosol] + H+ [cytosol]
   Genes: NP_745736.1

68. Glycolate transport via proton symport, reversible (periplasm)
   Glycolate [periplasm] + H+ [periplasm] ⇌ Glycolate [cytosol] + H+ [cytosol]
   Genes: NP_743343.1 or NP_746843.1

69. Glycolate transport via sodium symport (periplasm)
   Glycolate [periplasm] + Sodium [periplasm] → Glycolate [cytosol] + Sodium [cytosol]
   Genes: NP_743899.1

70. Glycerol transport via channel (periplasm)
   Glycerol [cytosol] ⇌ Glycerol [periplasm]
   Genes: NP_743237.1 (can also be spontaneous)

71. Glycine transport in via proton symport (periplasm)
   Glycine [periplasm] + H+ [periplasm] → Glycine [cytosol] + H+ [cytosol]
   Genes: NP_746945.1

72. Glycine transport in via sodium symport (periplasm)
   Glycine [periplasm] + Sodium [periplasm] → Glycine [cytosol] + Sodium [cytosol]
   Genes: NP_742661.1

73. Reduced glutathione via ABC system (periplasm)
   ATP [cytosol] + H2O [cytosol] + Reduced glutathione [periplasm] → ADP [cytosol] + Reduced glutathione [cytosol] + H+ [cytosol] + Phosphate [cytosol]
   Genes: NP_746564.1 and NP_746565.1 and NP_746566.1 and NP_746569.1

74. Guanine transport in via proton symport (periplasm)
   Guanine [periplasm] + H+ [periplasm] → Guanine [cytosol] + H+ [cytosol]
   Genes: NP_746122.1

75. H2O transport via diffusion (periplasm)
   H2O [periplasm] ⇌ H2O [cytosol]
   Genes: NP_746398.1 (can also be spontaneous)

76. 3-hydroxycinnamic acid transport via proton symport, reversible (periplasm)
   3-hydroxycinnamic acid [periplasm] + H+ [periplasm] ⇌ 3-hydroxycinnamic acid [cytosol] + H+ [cytosol]
   Genes: NP_745489.1

77. Hexanoate transport via proton symport, reversible (periplasm)
   H+ [periplasm] + Hexanoate (n-C6:0) [periplasm] ⇌ H+ [cytosol] + Hexanoate (n-C6:0) [cytosol]
   Genes: NP_745268.1

78. L-histidine transport via ABC system (periplasm), EC 3.6.3.21
   ATP [cytosol] + H2O [cytosol] + L-Histidine [periplasm] → ADP [cytosol] + H+ [cytosol] + L-Histidine [cytosol] + Phosphate [cytosol]
   Genes: (NP_746538.1 and NP_747125.1) or (NP_743457.1 and NP_743458.1 and NP_743459.1 and NP_743460.1)

79. L-histidine reversible transport via proton symport (periplasm)
   H+ [periplasm] + L-Histidine [periplasm] ⇌ H+ [cytosol] + L-Histidine [cytosol]
   Genes: NP_743088.1

80. 3-(3-hydroxyphenyl)propionate transport via proton symport, reversible (periplasm)
   3-(3-hydroxy-phenyl)propionate [periplasm] + H+ [periplasm] ⇌ 3-(3-hydroxy-phenyl)propionate [cytosol] + H+ [cytosol]
   Genes: NP_745489.1

81. ICITt kt
   H+ [periplasm] + Isocitrate [periplasm] ⇌ H+ [cytosol] + Isocitrate [cytosol]
   Genes: NP_742317.1 or NP_744207.1 or NP_744847.2

82. L-isoleucine transport via ABC system (periplasm)
   ATP [cytosol] + H2O [cytosol] + L-Isoleucine [periplasm] → ADP [cytosol] + H+ [cytosol] + L-Isoleucine [cytosol] + Phosphate [cytosol]
   Genes: (NP_743457.1 and NP_743458.1 and NP_743459.1 and NP_743460.1) or (NP_743298.1 and NP_743299.1 and NP_743300.1 and NP_743301.1 and NP_743302.1) or (NP_746968.1 and NP_746969.1 and NP_746970.1 and NP_746971.1 and NP_746972.1)

83. L-isoleucine reversible transport via proton symport (periplasm)
   H+ [periplasm] + L-Isoleucine [periplasm] ⇌ H+ [cytosol] + L-Isoleucine [cytosol]
   Genes: NP_746301.1

84. Inosine transport in via proton symport (periplasm)
   H+ [periplasm] + Inosine [periplasm] ⇌ H+ [cytosol] + Inosine [cytosol]

85. Isethionate transport via ABC system (periplasm)
   ATP [cytosol] + H2O [cytosol] + Isethionic acid [periplasm] → ADP [cytosol] + H+ [cytosol] + Isethionic acid [cytosol] + Phosphate [cytosol]
   Genes: (NP_742341.1 and NP_745371.1 and NP_745773.1) or (NP_742377.1 and NP_742835.1 and NP_745371.1) or (NP_742377.1 and NP_745371.1 and NP_745773.1) or (NP_742378.1 and NP_745771.1 and NP_745772.1) or (NP_742399.1 and NP_742400.1 and NP_742401.1) or (NP_742405.1 and NP_742407.1 and NP_742408.1)

86. KDO(2)-lipid IV A transport via ABC system (periplasm)
   ATP [cytosol] + H2O [cytosol] + KDO(2)-lipid IV(A) [cytosol] → ADP [cytosol] + H+ [cytosol] + Phosphate [cytosol] + KDO(2)-lipid IV(A) [periplasm]
   Genes: NP_744268.1 or NP_745604.1

87. Lactose transport via proton aniport (periplasm)
   Lactose [cytosol] + H+ [periplasm] → H+ [cytosol] + Lactose [periplasm]
   Genes: NP_744576.1

88. L-leucine transport via ABC system (periplasm)
   ATP [cytosol] + H2O [cytosol] + L-Leucine [periplasm] → ADP [cytosol] + H+ [cytosol] + L-Leucine [cytosol] + Phosphate [cytosol]
   Genes: (NP_742779.1 and NP_742780.1 and NP_744892.1 and NP_744897.1) or (NP_743457.1 and NP_743458.1 and NP_743459.1 and NP_743460.1) or (NP_743298.1 and NP_743299.1 and NP_743300.1 and NP_743301.1 and NP_743302.1) or (NP_746968.1 and NP_746969.1 and NP_746970.1 and NP_746971.1 and NP_746972.1)

89. L-leucine reversible transport via proton symport (periplasm)
   H+ [periplasm] + L-Leucine [periplasm] ⇌ H+ [cytosol] + L-Leucine [cytosol]
   Genes: NP_746301.1

90. L-lactate reversible transport via proton symport (periplasm)
   H+ [periplasm] + L-Lactate [periplasm] ⇌ H+ [cytosol] + L-Lactate [cytosol]
   Genes: NP_743343.1 or NP_746843.1

91. Methanol reversible transport via diffusion (periplasm)
   Methanol [periplasm] ⇌ Methanol [cytosol]
   Genes: none (spontaneous)

92. L-methionine transport via ABC system (periplasm)
   ATP [cytosol] + H2O [cytosol] + L-Methionine [periplasm] → ADP [cytosol] + H+ [cytosol] + L-Methionine [cytosol] + Phosphate [cytosol]
   Genes: NP_743457.1 and NP_743458.1 and NP_743459.1 and NP_743460.1

93. Methanesulfonate transport via ABC system (periplasm)
   ATP [cytosol] + H2O [cytosol] + Methanesulfonate [periplasm] → ADP [cytosol] + H+ [cytosol] + Methanesulfonate [cytosol] + Phosphate [cytosol]
   Genes: (NP_742341.1 and NP_745371.1 and NP_745773.1) or (NP_742377.1 and NP_742835.1 and NP_745371.1) or (NP_742377.1 and NP_745371.1 and NP_745773.1) or (NP_742378.1 and NP_745771.1 and NP_745772.1) or (NP_742399.1 and NP_742400.1 and NP_742401.1) or (NP_742405.1 and NP_742407.1 and NP_742408.1)

94. Ammonium transport out via K+ antiport (periplasm)
   Potassium [cytosol] + Ammonium [periplasm] → Ammonium [cytosol] + Potassium [periplasm]
   Genes: NP_744256.1

95. Nitrate transport via ABC system (periplasm), EC 3.6.3.26
   ATP [cytosol] + H2O [cytosol] + Nitrate [periplasm] → ADP [cytosol] + H+ [cytosol] + Nitrate [cytosol] + Phosphate [cytosol]
   Genes: NP_744244.1 and NP_745773.1

96. Nitrate transport in via proton symport (periplasm)
   H+ [periplasm] + Nitrate [periplasm] → H+ [cytosol] + Nitrate [cytosol]
   Genes: NP_744515.1

97. Oxaloacetate transport via proton symport 2 H  periplasm
   2 H+ [periplasm] + Oxaloacetate [periplasm] → 2 H+ [cytosol] + Oxaloacetate [cytosol]
   Genes: NP_744206.2 or NP_744388.1

98. Orotate transport via proton symport (2 H) (periplasm)
   2 H+ [periplasm] + Orotate [periplasm] → 2 H+ [cytosol] + Orotate [cytosol]
   Genes: NP_744206.2

99. Oxalate:Formate antiporter (periplasm)
   Formate [cytosol] + Oxalate [periplasm] ⇌ Oxalate [cytosol] + Formate [periplasm]
   Genes: NP_742455.1